Glycine, serine and threonine metabolism in Bacillus thuringiensis (strain BMB171)
Subsystem of Path2Models BMID000000141257, a genome-scale metabolic model of Bacillus thuringiensis (strain BMB171). It holds 34 reactions and 94 genes.
The model assigns no subsystems; reactions are grouped by the KEGG pathway of their KEGG reaction, so a group may be only a fragment of its pathway. Arrows are two-way because the pipeline did not curate directions.

reaction | equation | compartment | EC | gene rule | PMID
ATP:L-aspartate 4-phosphotransferase | ATP + L-aspartate(1-) <-> 4-phosphonato-L-aspartic acid(2-) + ADP | intracellular | 2.7.2.4 | BMB171_C1615 or BMB171_C3466 or MetaCyc_GJBQ_1728_MONOMER or MetaCyc_GJBQ_3581_MONOMER | -
L-Aspartate-4-semialdehyde:NADP+ oxidoreductase (phosphorylating) | H(+) + 4-phosphonato-L-aspartic acid(2-) + NADPH <-> L-aspartate 4-semialdehyde + NADP(+) + phosphate | intracellular | 1.2.1.11 | BMB171_C2125 or BMB171_C3467 or MetaCyc_GJBQ_2238_MONOMER or MetaCyc_GJBQ_3582_MONOMER or MetaCyc_GJBQ_3911_MONOMER | -
L-Homoserine:NAD+ oxidoreductase | H(+) + NADH(2-) + L-aspartate 4-semialdehyde <-> L-homoserine zwitterion + NAD(+) | intracellular | 1.1.1.3 | BMB171_C1752 or BMB171_C2310 or BMB171_C4998 | -
ATP:L-homoserine O-phosphotransferase | H(+) + O-phosphonato-L-homoserine(2-) + ADP <-> ATP + L-homoserine zwitterion | intracellular | 2.7.1.39 | BMB171_C1754 or MetaCyc_GJBQ_1867_MONOMER | -
L-homoserine:NADP+ oxidoreductase | H(+) + L-aspartate 4-semialdehyde + NADPH <-> L-homoserine zwitterion + NADP(+) | intracellular | 1.1.1.3 | BMB171_C1752 or BMB171_C2310 or BMB171_C4998 or MetaCyc_GJBQ_1865_MONOMER or MetaCyc_GJBQ_2425_MONOMER or MetaCyc_GJBQ_5143_MONOMER | -
D-Glycerate:NADP+ 2-oxidoreductase | H(+) + 3-hydroxypyruvate + NADPH <-> D-glycerate + NADP(+) | intracellular | 1.1.1.79, 1.1.1.81, 1.1.1.92 | MetaCyc_GJBQ_4662_MONOMER | -
ATP:(R)-glycerate 3-phosphotransferase | H(+) + 3-phospho-D-glycerate + ADP <-> D-glycerate + ATP | intracellular | 2.7.1.31 | BMB171_C0147 or MetaCyc_GJBQ_185_MONOMER | -
D-Glycerate:NAD+ 2-oxidoreductase | H(+) + NADH(2-) + 3-hydroxypyruvate <-> D-glycerate + NAD(+) | intracellular | 1.1.1.26, 1.1.1.29, 1.1.1.79, 1.1.1.81 | MetaCyc_GJBQ_1365_MONOMER | -
ATP:(R)-glycerate 2-phosphotransferase | H(+) + 2-phospho-D-glycerate + ADP <-> D-glycerate + ATP | intracellular | 2.7.1.165, 2.7.1.31 | MetaCyc_GJBQ_185_MONOMER | -
3-Phospho-D-glycerate:NAD+ 2-oxidoreductase | H(+) + NADH(2-) + 3-phospho-hydroxypyruvate <-> 3-phospho-D-glycerate + NAD(+) | intracellular | 1.1.1.95 | BMB171_C2919 or MetaCyc_GJBQ_3034_MONOMER | -
2-Phospho-D-glycerate 2,3-phosphomutase | 3-phospho-D-glycerate <-> 2-phospho-D-glycerate | intracellular | 5.4.2.1, 5.4.2.4 | BMB171_C1558 or BMB171_C1813 or BMB171_C1846 or BMB171_C2190 or BMB171_C3156 or BMB171_C3418 or BMB171_C4581 or BMB171_C4727 or MetaCyc_GJBQ_449_MONOMER or MetaCyc_GJBQ_1671_MONOMER or MetaCyc_GJBQ_1959_MONOMER or MetaCyc_GJBQ_2303_MONOMER or MetaCyc_GJBQ_3271_MONOMER or MetaCyc_GJBQ_3533_MONOMER or MetaCyc_GJBQ_3714_MONOMER or MetaCyc_GJBQ_4132_MONOMER or MetaCyc_GJBQ_4725_MONOMER or MetaCyc_GJBQ_4870_MONOMER | -
dihydrolipoylprotein:NAD+ oxidoreductase | H(+) + NADH(2-) + lipoylprotein <-> dihydrolipoylprotein + NAD(+) | intracellular | 1.8.1.4 | BMB171_C2483 or BMB171_C3633 or BMB171_C3823 | -
S-aminomethyldihydrolipoylprotein:(6S)-tetrahydrofolate aminomethyltransferase (ammonia-forming) | NH4(+) + dihydrolipoylprotein + (6R)-5,10-methylenetetrahydrofolate <-> (6S)-5,6,7,8-tetrahydrofolate + S(8)-aminomethyldihydrolipoylprotein | intracellular | 2.1.2.10 | BMB171_C3878 or BMB171_C4913 | -
glycine:lipoylprotein oxidoreductase (decarboxylating and acceptor-aminomethylating) | CO(2) + S(8)-aminomethyldihydrolipoylprotein <-> glycine + lipoylprotein | intracellular | 1.4.4.2 | BMB171_C3876 or BMB171_C3877 | -
sarcosine:oxygen oxidoreductase (demethylating) | H2O + sarcosine + dioxygen <-> hydrogen peroxide + glycine + formaldehyde | intracellular | 1.5.3.1 | BMB171_C2538 or BMB171_C2541 or BMB171_C2542 or MetaCyc_GJBQ_2653_MONOMER or MetaCyc_GJBQ_2656_MONOMER or MetaCyc_GJBQ_2657_MONOMER | -
sarcosine:electron-transfer flavoprotein oxidoreductase (demethylating) | H2O + Electron-transferring flavoprotein + sarcosine <-> a reduced electron-transfer flavoprotein + glycine + formaldehyde | intracellular | 1.5.8.3 | BMB171_C2538 or BMB171_C2541 or BMB171_C2542 | -
5,10-Methylenetetrahydrofolate:glycine hydroxymethyltransferase | (6R)-5,10-methylenetetrahydrofolate + H2O + glycine <-> L-serine + (6S)-5,6,7,8-tetrahydrofolate | intracellular | 2.1.2.1 | BMB171_C4913 or BMB171_C3878 or MetaCyc_GJBQ_5058_MONOMER | -
L-serine ammonia-lyase | NH4(+) + pyruvate <-> L-serine | intracellular | 4.2.1.13, 4.3.1.15, 4.3.1.17, 4.3.1.19 | BMB171_C3800 or BMB171_C3801 or BMB171_C1647 or BMB171_C2160 or MetaCyc_GJBQ_3916_MONOMER or MetaCyc_GJBQ_3917_MONOMER | -
CDP-diacylglycerol:L-serine 3-phosphatidyltransferase | H(+) + CMP + 3-sn-phosphatidyl-L-serine <-> a CDP-diacylglycerol + L-serine | intracellular | 2.7.8.8 | BMB171_C0856 or BMB171_C1253 or BMB171_C3181 or MetaCyc_GJBQ_968_MONOMER or MetaCyc_GJBQ_1366_MONOMER or MetaCyc_GJBQ_3296_MONOMER | -
L-serine hydro-lyase [adding 1-C-(indol-3-yl)glycerol 3-phosphate; L-tryptophan and glyceraldehyde-3-phosphate-forming] | H2O + D-glyceraldehyde 3-phosphate + L-tryptophan zwitterion <-> L-serine + (1S,2R)-1-C-(indol-3-yl)glycerol 3-phosphate(2-) | intracellular | 4.2.1.20 | BMB171_C1097 or BMB171_C1098 or MetaCyc_GJBQ_1209_MONOMER | -
L-Serine:glyoxylate aminotransferase | L-serine + glyoxylate <-> glycine + 3-hydroxypyruvate | intracellular | 2.6.1.45 | BMB171_C4913 | -
Acetyl-CoA:glycine C-acetyltransferase | H(+) + CoA + L-2-amino-3-oxobutanoate <-> acetyl-CoA(4-) + glycine | intracellular | 2.3.1.29, 2.3.1.37 | BMB171_C0543 or MetaCyc_GJBQ_632_MONOMER | -
glycine:oxygen oxidoreductase (deaminating) | H2O + glycine + dioxygen <-> NH4(+) + hydrogen peroxide + glyoxylate | intracellular | 1.4.3.19, 1.4.3.3 | MetaCyc_GJBQ_752_MONOMER | -
L-threonine ammonia-lyase (2-oxobutanoate-forming) | NH4(+) + 2-oxobutanoate <-> L-threonine zwitterion | intracellular | 4.3.1.19 | BMB171_C1647 or BMB171_C2160 or MetaCyc_GJBQ_1760_MONOMER or MetaCyc_GJBQ_2273_MONOMER or MetaCyc_GJBQ_3916_MONOMER or MetaCyc_GJBQ_3917_MONOMER | -
O-phospho-L-homoserine phosphate-lyase (adding water;L-threonine-forming) | O-phosphonato-L-homoserine(2-) + H2O <-> L-threonine zwitterion + phosphate | intracellular | 4.2.3.1, 4.2.99.2 | BMB171_C1753 or MetaCyc_GJBQ_1866_MONOMER | -
L-threonine:NAD+ oxidoreductase | 2 H(+) + NADH(2-) + L-2-amino-3-oxobutanoate <-> L-threonine zwitterion + NAD(+) | intracellular | 1.1.1.103 | MetaCyc_GJBQ_633_MONOMER | -
D-serine ammonia-lyase | NH4(+) + pyruvate <-> D-serine zwitterion | intracellular | 4.3.1.18 | BMB171_C1593 or MetaCyc_GJBQ_1706_MONOMER | -
aminoacetone:oxygen oxidoreductase(deaminating) | NH4(+) + hydrogen peroxide + methylglyoxal <-> ammonioacetone + H2O + dioxygen | intracellular | 1.4.3.21, 1.4.3.4 | BMB171_C1713 or BMB171_C1799 | -
L-cystathionine cysteine-lyase (deaminating; 2-oxobutanoate-forming) | H2O + L-cystathionine dizwitterion <-> NH4(+) + 2-oxobutanoate + L-cysteine zwitterion | intracellular | 4.4.1.1 | MetaCyc_GJBQ_4178_MONOMER or MetaCyc_GJBQ_4407_MONOMER or MetaCyc_GJBQ_4734_MONOMER | -
L-Serine:pyruvate aminotransferase | pyruvate + L-serine <-> L-alanine zwitterion + 3-hydroxypyruvate | intracellular | 2.6.1.51 | MetaCyc_GJBQ_2272_MONOMER | -
L-serine hydro-lyase (adding homocysteine; L-cystathionine-forming) | H2O + L-cystathionine dizwitterion <-> homocysteine zwitterion + L-serine | intracellular | 4.2.1.22 | MetaCyc_GJBQ_72_MONOMER or MetaCyc_GJBQ_1743_MONOMER or MetaCyc_GJBQ_4151_MONOMER | -
Trimethylaminoacetate:L-homosysteine S-methyltransferase | homocysteine zwitterion + betaine <-> N,N-dimethylglycine zwitterion + L-methionine zwitterion | intracellular | 2.1.1.5 | BMB171_C3667 or BMB171_C3922 or BMB171_C3923 | -
O-phospho-L-serine phosphohydrolase | H2O + O-phospho-L-serine <-> L-serine + phosphate | intracellular | 3.1.3.2, 3.1.3.26, 3.1.3.3, 3.1.3.8 | - | -
3-Phosphoserine:2-oxoglutarate aminotransferase | 2-oxoglutarate + O-phospho-L-serine <-> 3-phospho-hydroxypyruvate + L-glutamate | intracellular | 2.6.1.52 | BMB171_C2920 or MetaCyc_GJBQ_3035_MONOMER | -

Genes: BMB171_C1558, BMB171_C1813, BMB171_C1846, BMB171_C2190, BMB171_C3156, BMB171_C3418, BMB171_C4581, BMB171_C4727, MetaCyc_GJBQ_449_MONOMER, MetaCyc_GJBQ_1671_MONOMER, MetaCyc_GJBQ_1959_MONOMER, MetaCyc_GJBQ_2303_MONOMER, MetaCyc_GJBQ_3271_MONOMER, MetaCyc_GJBQ_3533_MONOMER, MetaCyc_GJBQ_3714_MONOMER, MetaCyc_GJBQ_4132_MONOMER, MetaCyc_GJBQ_4725_MONOMER, MetaCyc_GJBQ_4870_MONOMER, BMB171_C0147, MetaCyc_GJBQ_185_MONOMER, BMB171_C2919, MetaCyc_GJBQ_3034_MONOMER, BMB171_C1615, BMB171_C3466, MetaCyc_GJBQ_1728_MONOMER, MetaCyc_GJBQ_3581_MONOMER, BMB171_C2920, MetaCyc_GJBQ_3035_MONOMER, BMB171_C2538, BMB171_C2541, BMB171_C2542, MetaCyc_GJBQ_2653_MONOMER, MetaCyc_GJBQ_2656_MONOMER, MetaCyc_GJBQ_2657_MONOMER, BMB171_C4913, BMB171_C3878, MetaCyc_GJBQ_5058_MONOMER, BMB171_C1647, BMB171_C2160, MetaCyc_GJBQ_1760_MONOMER, MetaCyc_GJBQ_2273_MONOMER, MetaCyc_GJBQ_3916_MONOMER, MetaCyc_GJBQ_3917_MONOMER, BMB171_C1753, MetaCyc_GJBQ_1866_MONOMER, BMB171_C0543, MetaCyc_GJBQ_632_MONOMER, BMB171_C2125, BMB171_C3467, MetaCyc_GJBQ_2238_MONOMER, MetaCyc_GJBQ_3582_MONOMER, MetaCyc_GJBQ_3911_MONOMER, BMB171_C3800, BMB171_C3801, BMB171_C1754, MetaCyc_GJBQ_1867_MONOMER, BMB171_C3876, BMB171_C3877, BMB171_C1752, BMB171_C2310, BMB171_C4998, MetaCyc_GJBQ_1865_MONOMER, MetaCyc_GJBQ_2425_MONOMER, MetaCyc_GJBQ_5143_MONOMER, BMB171_C1593, MetaCyc_GJBQ_1706_MONOMER, BMB171_C1713, BMB171_C1799, BMB171_C2483, BMB171_C3633, BMB171_C3823, BMB171_C0856, BMB171_C1253, BMB171_C3181, MetaCyc_GJBQ_968_MONOMER, MetaCyc_GJBQ_1366_MONOMER, MetaCyc_GJBQ_3296_MONOMER, BMB171_C1097, BMB171_C1098, MetaCyc_GJBQ_1209_MONOMER, BMB171_C3667, BMB171_C3922, BMB171_C3923, MetaCyc_GJBQ_4662_MONOMER, MetaCyc_GJBQ_1365_MONOMER, MetaCyc_GJBQ_752_MONOMER, MetaCyc_GJBQ_633_MONOMER, MetaCyc_GJBQ_72_MONOMER, MetaCyc_GJBQ_1743_MONOMER, MetaCyc_GJBQ_4151_MONOMER, MetaCyc_GJBQ_4178_MONOMER, MetaCyc_GJBQ_4407_MONOMER, MetaCyc_GJBQ_4734_MONOMER, MetaCyc_GJBQ_2272_MONOMER